One subsystem of SRR9274652.asm1 (Gibbons-Lab/2021_microbiome_course_data), a genome-scale metabolic model of an organism or community that the file does not name: 6 reactions and 4 genes.
The model file names no subsystems; reactions are grouped by the subsystem or pathway that their identifiers have in BiGG, VMH, KEGG or MetaCyc, so a group may be only a fragment of its pathway.

1. CELBt2
   Cellobiose [extracellular space] + H+ [extracellular space] => Cellobiose [cytosol] + H+ [cytosol]
   Genes: k141_2_15

2. GALt2_3
   Beta D-Galactose [extracellular space] + H+ [extracellular space] => Beta D-Galactose [cytosol] + H+ [cytosol]
   Genes: k141_2_15

3. GLCAt2
   Alpha D-glucose [extracellular space] + H+ [extracellular space] => Alpha D-glucose [cytosol] + H+ [cytosol]
   Genes: k141_2_15

4. NAt6
   H+ [extracellular space] + Sodium [extracellular space] => H+ [cytosol] + Sodium [cytosol]
   Genes: k141_27_35

5. D sorbitol transport in via proton symport
   H+ [extracellular space] + D-Sorbitol [extracellular space] => H+ [cytosol] + D-Sorbitol [cytosol]
   Genes: k141_2_15 or k141_2_6
   MetaNetX MNXR104291

6. XANt3
   Uracil [extracellular space] + Xanthine [extracellular space] => Uracil [cytosol] + Xanthine [cytosol]
   Genes: k141_32_411

Subsystem: Secondary transporters